One subsystem of output_orthofinder_from_HS (PaulineGHG/aucomana), a genome-scale metabolic model of an organism or community that the file does not name: 4 reactions and 1 gene.

- S-adenosyl-L-methionine + uroporphyrinogen-III -> H+ + S-adenosyl-L-homocysteine + precorrin-1 in the cytosol. siroheme synthase, encoded by SF3387.
- S-adenosyl-L-methionine + precorrin-1 -> S-adenosyl-L-homocysteine + precorrin-2 in the cytosol. siroheme synthase, encoded by SF3387.
- NAD+ + precorrin-2 -> 2 H+ + sirohydrochlorin + NADH in the cytosol. siroheme synthase, encoded by SF3387.
- sirohydrochlorin + Fe2+ -> 2 H+ + siroheme in the cytosol. siroheme synthase, encoded by SF3387.

Subsystem: siroheme biosynthesis